One subsystem of Lactobacillus plantarum strain Lp813 (Tjmoutinho/Lactobacillus), a genome-scale metabolic model of Lactiplantibacillus plantarum: 16 reactions and 29 genes.
The model file names no subsystems; reactions are grouped by the subsystem or pathway that their identifiers have in BiGG, VMH, KEGG or MetaCyc, so a group may be only a fragment of its pathway.

1. UDPglucose 4-epimerase, EC 5.1.3.2
   UDP-glucose ⇌ UDP-galactose  (cytosol)
   Genes: 1590_._485_._peg_._2174 or 1590_._485_._peg_._2536 or 1590_._485_._peg_._435

2. UDP-D-galactopyranose furanomutase, EC 5.4.99.9
   UDP-galactose ⇌ UDP-D-galacto-1,4-furanose  (cytosol)
   Genes: 1590_._485_._peg_._3527

3. UTP:alpha-D-galactose-1-phosphate uridylyltransferase, EC 2.7.7.10
   UTP + D-Galactose 1-phosphate ⇌ PPi + UDP-galactose  (cytosol)
   Genes: 1590_._485_._peg_._2173 or 1590_._485_._peg_._3619

4. D-Galactose 6-phosphate ketol-isomerase, EC 5.3.1.26
   6-Phospho-D-galactose ⇌ D-Tagatose 6-phosphate  (cytosol)
   Genes: 1590_._485_._peg_._3382 or 1590_._485_._peg_._697 or 1590_._485_._peg_._93

5. UTP:D-Tagatose 6-phosphate 1-phosphotransferase, EC 2.7.1.11
   UTP + D-Tagatose 6-phosphate ⇌ UDP + H+ + D-Tagatose 1,6-biphosphate  (cytosol)
   Genes: 1590_._485_._peg_._1599 or 1590_._485_._peg_._346

6. CTP:D-Tagatose 6-phosphate 1-phosphotransferase, EC 2.7.1.11
   CTP + D-Tagatose 6-phosphate ⇌ H+ + CDP + D-Tagatose 1,6-biphosphate  (cytosol)
   Genes: 1590_._485_._peg_._1599 or 1590_._485_._peg_._346

7. ATP:D-tagatose-6-phosphate 1-phosphotransferase, EC 2.7.1.11, 2.7.1.144, 2.7.1.56
   ATP + D-Tagatose 6-phosphate ⇌ ADP + H+ + D-Tagatose 1,6-biphosphate  (cytosol)
   Genes: 1590_._485_._peg_._444 or 1590_._485_._peg_._2599 or (1590_._485_._peg_._1599 or 1590_._485_._peg_._346) or 1590_._485_._peg_._2175

8. ITP:D-Tagatose 6-phosphate 1-phosphotransferase, EC 2.7.1.11
   ITP + D-Tagatose 6-phosphate ⇌ H+ + IDP + D-Tagatose 1,6-biphosphate  (cytosol)
   Genes: 1590_._485_._peg_._1599 or 1590_._485_._peg_._346

9. Galactitol-1-phosphate:NAD oxidoreductase, EC 1.1.1.-, 1.1.1.251
   NAD + Galactitol 1-phosphate ⇌ NADH + H+ + D-Tagatose 6-phosphate  (cytosol)
   Genes: 1590_._485_._peg_._707 or 1590_._485_._peg_._707

10. a-galactosidase (stachyose), EC 3.2.1.22
   H2O + Stachyose → Galactose + Melitose  (cytosol)
   Genes: 1590_._485_._peg_._2177 or 1590_._485_._peg_._2647 or 1590_._485_._peg_._3011 or 1590_._485_._peg_._3599 or 1590_._485_._peg_._3641

11. melibiose galactohydrolase, EC 3.2.1.22
   H2O + Melibiose ⇌ D-Glucose + Galactose  (cytosol)
   Genes: 1590_._485_._peg_._2177 or 1590_._485_._peg_._2647 or 1590_._485_._peg_._3011 or 1590_._485_._peg_._3599 or 1590_._485_._peg_._3641

12. ATP:D-galactose 1-phosphotransferase, EC 2.7.1.6
   ATP + Galactose ⇌ ADP + H+ + D-Galactose 1-phosphate  (cytosol)
   Genes: 1590_._485_._peg_._2175

13. Raffinose galactohydrolase, EC 3.2.1.22
   H2O + Melitose → Sucrose + Galactose  (cytosol)
   Genes: 1590_._485_._peg_._2177 or 1590_._485_._peg_._2647 or 1590_._485_._peg_._3011 or 1590_._485_._peg_._3599 or 1590_._485_._peg_._3641

14. sucrose glucohydrolase, EC 3.2.1.10, 3.2.1.20, 3.2.1.48
   H2O + Sucrose → D-Glucose + D-Fructose  (cytosol)
   Genes: 1590_._485_._peg_._1110 or 1590_._485_._peg_._23 or 1590_._485_._peg_._2649 or 1590_._485_._peg_._3450 or 1590_._485_._peg_._3476 or 1590_._485_._peg_._3555 or 1590_._485_._peg_._3581 or 1590_._485_._peg_._392

15. 2-dehydro-3-deoxy-D-galactonate-6-phosphate D-glyceraldehyde-3-phosphate-lyase (pyruvate-forming), EC 4.1.2.21, 4.1.2.55
   2-Dehydro-3-deoxy-D-galactonate 6-phosphate ⇌ Pyruvate + Glyceraldehyde3-phosphate  (cytosol)
   Genes: 1590_._485_._peg_._1922

16. rxn03838, EC 3.2.1.22
   H2O + Manninotriose → Galactose + Melibiose  (cytosol)
   Genes: 1590_._485_._peg_._2177 or 1590_._485_._peg_._2647 or 1590_._485_._peg_._3011 or 1590_._485_._peg_._3599 or 1590_._485_._peg_._3641

Genes: 1590_._485_._peg_._1599, 1590_._485_._peg_._346, 1590_._485_._peg_._444, 1590_._485_._peg_._2599, 1590_._485_._peg_._2175, 1590_._485_._peg_._2174, 1590_._485_._peg_._2536, 1590_._485_._peg_._435, 1590_._485_._peg_._1110, 1590_._485_._peg_._23, 1590_._485_._peg_._2649, 1590_._485_._peg_._3450, 1590_._485_._peg_._3476, 1590_._485_._peg_._3555, 1590_._485_._peg_._3581, 1590_._485_._peg_._392, 1590_._485_._peg_._3527, 1590_._485_._peg_._3382, 1590_._485_._peg_._697, 1590_._485_._peg_._93, 1590_._485_._peg_._2177, 1590_._485_._peg_._2647, 1590_._485_._peg_._3011, 1590_._485_._peg_._3599, 1590_._485_._peg_._3641, 1590_._485_._peg_._707, 1590_._485_._peg_._2173, 1590_._485_._peg_._3619, 1590_._485_._peg_._1922

Subsystem: Galactose metabolism